Fatty acid activation (endoplasmic reticular) in Homo sapiens (part 2 of 3)
Subsystem of ecModel_batch (SysBioChalmers/EnzymeConstrained_humanModels), a genome-scale metabolic model of Homo sapiens. It holds 438 reactions and 4 genes.

150. (No3)
   0.0095785 prot_P33121 [extracellular] + pmet_HMR_2964 [endoplasmic reticulum] => (6Z,9Z)-octadecadienoyl-CoA [endoplasmic reticulum] + AMP [endoplasmic reticulum] + PPi [endoplasmic reticulum]
   Genes: ACSL1

151. (arm)
   AMP + nonadecanoyl-CoA + PPi => pmet_HMR_2965  (endoplasmic reticulum)
   Genes: ACSL4 or ACSL3 or ACSL1

152. (No1)
   0.00023148 prot_O60488 [extracellular] + pmet_HMR_2965 [endoplasmic reticulum] => ATP [endoplasmic reticulum] + CoA [endoplasmic reticulum] + nonadecylic acid [endoplasmic reticulum]
   Genes: ACSL4

153. (reversible) (arm)
   ATP + CoA + nonadecylic acid => pmet_HMR_2965_REV  (endoplasmic reticulum)
   Genes: ACSL4 or ACSL3 or ACSL1

154. (reversible) (No1)
   0.0095785 prot_O60488 [extracellular] + pmet_HMR_2965_REV [endoplasmic reticulum] => AMP [endoplasmic reticulum] + nonadecanoyl-CoA [endoplasmic reticulum] + PPi [endoplasmic reticulum]
   Genes: ACSL4

155. (reversible) (No2)
   0.0095785 prot_O95573 [extracellular] + pmet_HMR_2965_REV [endoplasmic reticulum] => AMP [endoplasmic reticulum] + nonadecanoyl-CoA [endoplasmic reticulum] + PPi [endoplasmic reticulum]
   Genes: ACSL3

156. (reversible) (No3)
   0.0095785 prot_P33121 [extracellular] + pmet_HMR_2965_REV [endoplasmic reticulum] => AMP [endoplasmic reticulum] + nonadecanoyl-CoA [endoplasmic reticulum] + PPi [endoplasmic reticulum]
   Genes: ACSL1

157. (No2)
   0.00023148 prot_O95573 [extracellular] + pmet_HMR_2965 [endoplasmic reticulum] => ATP [endoplasmic reticulum] + CoA [endoplasmic reticulum] + nonadecylic acid [endoplasmic reticulum]
   Genes: ACSL3

158. (No3)
   0.00023148 prot_P33121 [extracellular] + pmet_HMR_2965 [endoplasmic reticulum] => ATP [endoplasmic reticulum] + CoA [endoplasmic reticulum] + nonadecylic acid [endoplasmic reticulum]
   Genes: ACSL1

159. (arm)
   AMP + eicosanoyl-CoA + PPi => pmet_HMR_2966  (endoplasmic reticulum)
   Genes: ACSL4 or ACSL3 or ACSL1

160. (No1)
   0.00023148 prot_O60488 [extracellular] + pmet_HMR_2966 [endoplasmic reticulum] => ATP [endoplasmic reticulum] + CoA [endoplasmic reticulum] + eicosanoate [endoplasmic reticulum]
   Genes: ACSL4

161. (reversible) (arm)
   ATP + CoA + eicosanoate => pmet_HMR_2966_REV  (endoplasmic reticulum)
   Genes: ACSL4 or ACSL3 or ACSL1

162. (reversible) (No1)
   0.0095785 prot_O60488 [extracellular] + pmet_HMR_2966_REV [endoplasmic reticulum] => AMP [endoplasmic reticulum] + eicosanoyl-CoA [endoplasmic reticulum] + PPi [endoplasmic reticulum]
   Genes: ACSL4

163. (reversible) (No2)
   0.0095785 prot_O95573 [extracellular] + pmet_HMR_2966_REV [endoplasmic reticulum] => AMP [endoplasmic reticulum] + eicosanoyl-CoA [endoplasmic reticulum] + PPi [endoplasmic reticulum]
   Genes: ACSL3

164. (reversible) (No3)
   0.0095785 prot_P33121 [extracellular] + pmet_HMR_2966_REV [endoplasmic reticulum] => AMP [endoplasmic reticulum] + eicosanoyl-CoA [endoplasmic reticulum] + PPi [endoplasmic reticulum]
   Genes: ACSL1

165. (No2)
   0.00023148 prot_O95573 [extracellular] + pmet_HMR_2966 [endoplasmic reticulum] => ATP [endoplasmic reticulum] + CoA [endoplasmic reticulum] + eicosanoate [endoplasmic reticulum]
   Genes: ACSL3

166. (No3)
   0.00023148 prot_P33121 [extracellular] + pmet_HMR_2966 [endoplasmic reticulum] => ATP [endoplasmic reticulum] + CoA [endoplasmic reticulum] + eicosanoate [endoplasmic reticulum]
   Genes: ACSL1

167. (arm)
   (11Z)-eicosenoyl-CoA + AMP + PPi => pmet_HMR_2967  (endoplasmic reticulum)
   Genes: ACSL4 or ACSL3 or ACSL1

168. (No1)
   0.00023148 prot_O60488 [extracellular] + pmet_HMR_2967 [endoplasmic reticulum] => ATP [endoplasmic reticulum] + cis-gondoic acid [endoplasmic reticulum] + CoA [endoplasmic reticulum]
   Genes: ACSL4

169. (reversible) (arm)
   ATP + cis-gondoic acid + CoA => pmet_HMR_2967_REV  (endoplasmic reticulum)
   Genes: ACSL4 or ACSL3 or ACSL1

170. (reversible) (No1)
   0.0095785 prot_O60488 [extracellular] + pmet_HMR_2967_REV [endoplasmic reticulum] => (11Z)-eicosenoyl-CoA [endoplasmic reticulum] + AMP [endoplasmic reticulum] + PPi [endoplasmic reticulum]
   Genes: ACSL4

171. (reversible) (No2)
   0.0095785 prot_O95573 [extracellular] + pmet_HMR_2967_REV [endoplasmic reticulum] => (11Z)-eicosenoyl-CoA [endoplasmic reticulum] + AMP [endoplasmic reticulum] + PPi [endoplasmic reticulum]
   Genes: ACSL3

172. (reversible) (No3)
   0.0095785 prot_P33121 [extracellular] + pmet_HMR_2967_REV [endoplasmic reticulum] => (11Z)-eicosenoyl-CoA [endoplasmic reticulum] + AMP [endoplasmic reticulum] + PPi [endoplasmic reticulum]
   Genes: ACSL1

173. (No2)
   0.00023148 prot_O95573 [extracellular] + pmet_HMR_2967 [endoplasmic reticulum] => ATP [endoplasmic reticulum] + cis-gondoic acid [endoplasmic reticulum] + CoA [endoplasmic reticulum]
   Genes: ACSL3

174. (No3)
   0.00023148 prot_P33121 [extracellular] + pmet_HMR_2967 [endoplasmic reticulum] => ATP [endoplasmic reticulum] + cis-gondoic acid [endoplasmic reticulum] + CoA [endoplasmic reticulum]
   Genes: ACSL1

175. (arm)
   (13Z)-eicosenoic acid + ATP + CoA => pmet_HMR_2968  (endoplasmic reticulum)
   Genes: ACSL4 or ACSL3 or ACSL1

176. (No1)
   0.0095785 prot_O60488 [extracellular] + pmet_HMR_2968 [endoplasmic reticulum] => (13Z)-eicosenoyl-CoA [endoplasmic reticulum] + AMP [endoplasmic reticulum] + PPi [endoplasmic reticulum]
   Genes: ACSL4

177. (reversible) (arm)
   (13Z)-eicosenoyl-CoA + AMP + PPi => pmet_HMR_2968_REV  (endoplasmic reticulum)
   Genes: ACSL4 or ACSL3 or ACSL1

178. (reversible) (No1)
   0.00023148 prot_O60488 [extracellular] + pmet_HMR_2968_REV [endoplasmic reticulum] => (13Z)-eicosenoic acid [endoplasmic reticulum] + ATP [endoplasmic reticulum] + CoA [endoplasmic reticulum]
   Genes: ACSL4

179. (reversible) (No2)
   0.00023148 prot_O95573 [extracellular] + pmet_HMR_2968_REV [endoplasmic reticulum] => (13Z)-eicosenoic acid [endoplasmic reticulum] + ATP [endoplasmic reticulum] + CoA [endoplasmic reticulum]
   Genes: ACSL3

180. (reversible) (No3)
   0.00023148 prot_P33121 [extracellular] + pmet_HMR_2968_REV [endoplasmic reticulum] => (13Z)-eicosenoic acid [endoplasmic reticulum] + ATP [endoplasmic reticulum] + CoA [endoplasmic reticulum]
   Genes: ACSL1

181. (No2)
   0.0095785 prot_O95573 [extracellular] + pmet_HMR_2968 [endoplasmic reticulum] => (13Z)-eicosenoyl-CoA [endoplasmic reticulum] + AMP [endoplasmic reticulum] + PPi [endoplasmic reticulum]
   Genes: ACSL3

182. (No3)
   0.0095785 prot_P33121 [extracellular] + pmet_HMR_2968 [endoplasmic reticulum] => (13Z)-eicosenoyl-CoA [endoplasmic reticulum] + AMP [endoplasmic reticulum] + PPi [endoplasmic reticulum]
   Genes: ACSL1

183. (arm)
   9-eicosenoic acid + ATP + CoA => pmet_HMR_2969  (endoplasmic reticulum)
   Genes: ACSL4 or ACSL3 or ACSL1

184. (No1)
   0.0095785 prot_O60488 [extracellular] + pmet_HMR_2969 [endoplasmic reticulum] => 9-eicosenoyl-CoA [endoplasmic reticulum] + AMP [endoplasmic reticulum] + PPi [endoplasmic reticulum]
   Genes: ACSL4

185. (reversible) (arm)
   9-eicosenoyl-CoA + AMP + PPi => pmet_HMR_2969_REV  (endoplasmic reticulum)
   Genes: ACSL4 or ACSL3 or ACSL1

186. (reversible) (No1)
   0.00023148 prot_O60488 [extracellular] + pmet_HMR_2969_REV [endoplasmic reticulum] => 9-eicosenoic acid [endoplasmic reticulum] + ATP [endoplasmic reticulum] + CoA [endoplasmic reticulum]
   Genes: ACSL4

187. (reversible) (No2)
   0.00023148 prot_O95573 [extracellular] + pmet_HMR_2969_REV [endoplasmic reticulum] => 9-eicosenoic acid [endoplasmic reticulum] + ATP [endoplasmic reticulum] + CoA [endoplasmic reticulum]
   Genes: ACSL3

188. (reversible) (No3)
   0.00023148 prot_P33121 [extracellular] + pmet_HMR_2969_REV [endoplasmic reticulum] => 9-eicosenoic acid [endoplasmic reticulum] + ATP [endoplasmic reticulum] + CoA [endoplasmic reticulum]
   Genes: ACSL1

189. (No2)
   0.0095785 prot_O95573 [extracellular] + pmet_HMR_2969 [endoplasmic reticulum] => 9-eicosenoyl-CoA [endoplasmic reticulum] + AMP [endoplasmic reticulum] + PPi [endoplasmic reticulum]
   Genes: ACSL3

190. (No3)
   0.0095785 prot_P33121 [extracellular] + pmet_HMR_2969 [endoplasmic reticulum] => 9-eicosenoyl-CoA [endoplasmic reticulum] + AMP [endoplasmic reticulum] + PPi [endoplasmic reticulum]
   Genes: ACSL1

191. (arm)
   (8Z,11Z)-eicosadienoyl-CoA + AMP + PPi => pmet_HMR_2970  (endoplasmic reticulum)
   Genes: ACSL4 or ACSL3 or ACSL1

192. (No1)
   0.00023148 prot_O60488 [extracellular] + pmet_HMR_2970 [endoplasmic reticulum] => 8,11-eicosadienoic acid [endoplasmic reticulum] + ATP [endoplasmic reticulum] + CoA [endoplasmic reticulum]
   Genes: ACSL4

193. (reversible) (arm)
   8,11-eicosadienoic acid + ATP + CoA => pmet_HMR_2970_REV  (endoplasmic reticulum)
   Genes: ACSL4 or ACSL3 or ACSL1

194. (reversible) (No1)
   0.0095785 prot_O60488 [extracellular] + pmet_HMR_2970_REV [endoplasmic reticulum] => (8Z,11Z)-eicosadienoyl-CoA [endoplasmic reticulum] + AMP [endoplasmic reticulum] + PPi [endoplasmic reticulum]
   Genes: ACSL4

195. (reversible) (No2)
   0.0095785 prot_O95573 [extracellular] + pmet_HMR_2970_REV [endoplasmic reticulum] => (8Z,11Z)-eicosadienoyl-CoA [endoplasmic reticulum] + AMP [endoplasmic reticulum] + PPi [endoplasmic reticulum]
   Genes: ACSL3

196. (reversible) (No3)
   0.0095785 prot_P33121 [extracellular] + pmet_HMR_2970_REV [endoplasmic reticulum] => (8Z,11Z)-eicosadienoyl-CoA [endoplasmic reticulum] + AMP [endoplasmic reticulum] + PPi [endoplasmic reticulum]
   Genes: ACSL1

197. (No2)
   0.00023148 prot_O95573 [extracellular] + pmet_HMR_2970 [endoplasmic reticulum] => 8,11-eicosadienoic acid [endoplasmic reticulum] + ATP [endoplasmic reticulum] + CoA [endoplasmic reticulum]
   Genes: ACSL3

198. (No3)
   0.00023148 prot_P33121 [extracellular] + pmet_HMR_2970 [endoplasmic reticulum] => 8,11-eicosadienoic acid [endoplasmic reticulum] + ATP [endoplasmic reticulum] + CoA [endoplasmic reticulum]
   Genes: ACSL1

199. (arm)
   (5Z,8Z,11Z)-eicosatrienoyl-CoA + AMP + PPi => pmet_HMR_2971  (endoplasmic reticulum)
   Genes: ACSL4 or ACSL3 or ACSL1

200. (No1)
   0.00023148 prot_O60488 [extracellular] + pmet_HMR_2971 [endoplasmic reticulum] => ATP [endoplasmic reticulum] + CoA [endoplasmic reticulum] + mead acid [endoplasmic reticulum]
   Genes: ACSL4

201. (reversible) (arm)
   ATP + CoA + mead acid => pmet_HMR_2971_REV  (endoplasmic reticulum)
   Genes: ACSL4 or ACSL3 or ACSL1

202. (reversible) (No1)
   0.0095785 prot_O60488 [extracellular] + pmet_HMR_2971_REV [endoplasmic reticulum] => (5Z,8Z,11Z)-eicosatrienoyl-CoA [endoplasmic reticulum] + AMP [endoplasmic reticulum] + PPi [endoplasmic reticulum]
   Genes: ACSL4

203. (reversible) (No2)
   0.0095785 prot_O95573 [extracellular] + pmet_HMR_2971_REV [endoplasmic reticulum] => (5Z,8Z,11Z)-eicosatrienoyl-CoA [endoplasmic reticulum] + AMP [endoplasmic reticulum] + PPi [endoplasmic reticulum]
   Genes: ACSL3

204. (reversible) (No3)
   0.0095785 prot_P33121 [extracellular] + pmet_HMR_2971_REV [endoplasmic reticulum] => (5Z,8Z,11Z)-eicosatrienoyl-CoA [endoplasmic reticulum] + AMP [endoplasmic reticulum] + PPi [endoplasmic reticulum]
   Genes: ACSL1

205. (No2)
   0.00023148 prot_O95573 [extracellular] + pmet_HMR_2971 [endoplasmic reticulum] => ATP [endoplasmic reticulum] + CoA [endoplasmic reticulum] + mead acid [endoplasmic reticulum]
   Genes: ACSL3

206. (No3)
   0.00023148 prot_P33121 [extracellular] + pmet_HMR_2971 [endoplasmic reticulum] => ATP [endoplasmic reticulum] + CoA [endoplasmic reticulum] + mead acid [endoplasmic reticulum]
   Genes: ACSL1

207. (arm)
   AMP + heneicosanoyl-CoA + PPi => pmet_HMR_2972  (endoplasmic reticulum)
   Genes: ACSL4 or ACSL3 or ACSL1

208. (No1)
   0.00023148 prot_O60488 [extracellular] + pmet_HMR_2972 [endoplasmic reticulum] => ATP [endoplasmic reticulum] + CoA [endoplasmic reticulum] + henicosanoic acid [endoplasmic reticulum]
   Genes: ACSL4

209. (reversible) (arm)
   ATP + CoA + henicosanoic acid => pmet_HMR_2972_REV  (endoplasmic reticulum)
   Genes: ACSL4 or ACSL3 or ACSL1

210. (reversible) (No1)
   0.0095785 prot_O60488 [extracellular] + pmet_HMR_2972_REV [endoplasmic reticulum] => AMP [endoplasmic reticulum] + heneicosanoyl-CoA [endoplasmic reticulum] + PPi [endoplasmic reticulum]
   Genes: ACSL4

211. (reversible) (No2)
   0.0095785 prot_O95573 [extracellular] + pmet_HMR_2972_REV [endoplasmic reticulum] => AMP [endoplasmic reticulum] + heneicosanoyl-CoA [endoplasmic reticulum] + PPi [endoplasmic reticulum]
   Genes: ACSL3

212. (reversible) (No3)
   0.0095785 prot_P33121 [extracellular] + pmet_HMR_2972_REV [endoplasmic reticulum] => AMP [endoplasmic reticulum] + heneicosanoyl-CoA [endoplasmic reticulum] + PPi [endoplasmic reticulum]
   Genes: ACSL1

213. (No2)
   0.00023148 prot_O95573 [extracellular] + pmet_HMR_2972 [endoplasmic reticulum] => ATP [endoplasmic reticulum] + CoA [endoplasmic reticulum] + henicosanoic acid [endoplasmic reticulum]
   Genes: ACSL3

214. (No3)
   0.00023148 prot_P33121 [extracellular] + pmet_HMR_2972 [endoplasmic reticulum] => ATP [endoplasmic reticulum] + CoA [endoplasmic reticulum] + henicosanoic acid [endoplasmic reticulum]
   Genes: ACSL1

215. (arm)
   AMP + docosanoyl-CoA + PPi => pmet_HMR_2973  (endoplasmic reticulum)
   Genes: ACSL4 or ACSL3 or ACSL1

216. (No1)
   0.00023148 prot_O60488 [extracellular] + pmet_HMR_2973 [endoplasmic reticulum] => ATP [endoplasmic reticulum] + behenic acid [endoplasmic reticulum] + CoA [endoplasmic reticulum]
   Genes: ACSL4

217. (reversible) (arm)
   ATP + behenic acid + CoA => pmet_HMR_2973_REV  (endoplasmic reticulum)
   Genes: ACSL4 or ACSL3 or ACSL1

218. (reversible) (No1)
   0.0095785 prot_O60488 [extracellular] + pmet_HMR_2973_REV [endoplasmic reticulum] => AMP [endoplasmic reticulum] + docosanoyl-CoA [endoplasmic reticulum] + PPi [endoplasmic reticulum]
   Genes: ACSL4

219. (reversible) (No2)
   0.0095785 prot_O95573 [extracellular] + pmet_HMR_2973_REV [endoplasmic reticulum] => AMP [endoplasmic reticulum] + docosanoyl-CoA [endoplasmic reticulum] + PPi [endoplasmic reticulum]
   Genes: ACSL3

220. (reversible) (No3)
   0.0095785 prot_P33121 [extracellular] + pmet_HMR_2973_REV [endoplasmic reticulum] => AMP [endoplasmic reticulum] + docosanoyl-CoA [endoplasmic reticulum] + PPi [endoplasmic reticulum]
   Genes: ACSL1

221. (No2)
   0.00023148 prot_O95573 [extracellular] + pmet_HMR_2973 [endoplasmic reticulum] => ATP [endoplasmic reticulum] + behenic acid [endoplasmic reticulum] + CoA [endoplasmic reticulum]
   Genes: ACSL3

222. (No3)
   0.00023148 prot_P33121 [extracellular] + pmet_HMR_2973 [endoplasmic reticulum] => ATP [endoplasmic reticulum] + behenic acid [endoplasmic reticulum] + CoA [endoplasmic reticulum]
   Genes: ACSL1

223. (arm)
   (13Z)-docosenoyl-CoA + AMP + PPi => pmet_HMR_2974  (endoplasmic reticulum)
   Genes: ACSL4 or ACSL3 or ACSL1

224. (No1)
   0.00023148 prot_O60488 [extracellular] + pmet_HMR_2974 [endoplasmic reticulum] => ATP [endoplasmic reticulum] + cis-erucic acid [endoplasmic reticulum] + CoA [endoplasmic reticulum]
   Genes: ACSL4

225. (reversible) (arm)
   ATP + cis-erucic acid + CoA => pmet_HMR_2974_REV  (endoplasmic reticulum)
   Genes: ACSL4 or ACSL3 or ACSL1

226. (reversible) (No1)
   0.0095785 prot_O60488 [extracellular] + pmet_HMR_2974_REV [endoplasmic reticulum] => (13Z)-docosenoyl-CoA [endoplasmic reticulum] + AMP [endoplasmic reticulum] + PPi [endoplasmic reticulum]
   Genes: ACSL4

227. (reversible) (No2)
   0.0095785 prot_O95573 [extracellular] + pmet_HMR_2974_REV [endoplasmic reticulum] => (13Z)-docosenoyl-CoA [endoplasmic reticulum] + AMP [endoplasmic reticulum] + PPi [endoplasmic reticulum]
   Genes: ACSL3

228. (reversible) (No3)
   0.0095785 prot_P33121 [extracellular] + pmet_HMR_2974_REV [endoplasmic reticulum] => (13Z)-docosenoyl-CoA [endoplasmic reticulum] + AMP [endoplasmic reticulum] + PPi [endoplasmic reticulum]
   Genes: ACSL1

229. (No2)
   0.00023148 prot_O95573 [extracellular] + pmet_HMR_2974 [endoplasmic reticulum] => ATP [endoplasmic reticulum] + cis-erucic acid [endoplasmic reticulum] + CoA [endoplasmic reticulum]
   Genes: ACSL3

230. (No3)
   0.00023148 prot_P33121 [extracellular] + pmet_HMR_2974 [endoplasmic reticulum] => ATP [endoplasmic reticulum] + cis-erucic acid [endoplasmic reticulum] + CoA [endoplasmic reticulum]
   Genes: ACSL1

231. (arm)
   (11Z)-docosenoyl-CoA + AMP + PPi => pmet_HMR_2975  (endoplasmic reticulum)
   Genes: ACSL4 or ACSL3 or ACSL1

232. (No1)
   0.00023148 prot_O60488 [extracellular] + pmet_HMR_2975 [endoplasmic reticulum] => ATP [endoplasmic reticulum] + cis-cetoleic acid [endoplasmic reticulum] + CoA [endoplasmic reticulum]
   Genes: ACSL4

233. (reversible) (arm)
   ATP + cis-cetoleic acid + CoA => pmet_HMR_2975_REV  (endoplasmic reticulum)
   Genes: ACSL4 or ACSL3 or ACSL1

234. (reversible) (No1)
   0.0095785 prot_O60488 [extracellular] + pmet_HMR_2975_REV [endoplasmic reticulum] => (11Z)-docosenoyl-CoA [endoplasmic reticulum] + AMP [endoplasmic reticulum] + PPi [endoplasmic reticulum]
   Genes: ACSL4

235. (reversible) (No2)
   0.0095785 prot_O95573 [extracellular] + pmet_HMR_2975_REV [endoplasmic reticulum] => (11Z)-docosenoyl-CoA [endoplasmic reticulum] + AMP [endoplasmic reticulum] + PPi [endoplasmic reticulum]
   Genes: ACSL3

236. (reversible) (No3)
   0.0095785 prot_P33121 [extracellular] + pmet_HMR_2975_REV [endoplasmic reticulum] => (11Z)-docosenoyl-CoA [endoplasmic reticulum] + AMP [endoplasmic reticulum] + PPi [endoplasmic reticulum]
   Genes: ACSL1

237. (No2)
   0.00023148 prot_O95573 [extracellular] + pmet_HMR_2975 [endoplasmic reticulum] => ATP [endoplasmic reticulum] + cis-cetoleic acid [endoplasmic reticulum] + CoA [endoplasmic reticulum]
   Genes: ACSL3

238. (No3)
   0.00023148 prot_P33121 [extracellular] + pmet_HMR_2975 [endoplasmic reticulum] => ATP [endoplasmic reticulum] + cis-cetoleic acid [endoplasmic reticulum] + CoA [endoplasmic reticulum]
   Genes: ACSL1

239. (arm)
   AMP + PPi + tricosanoyl-CoA => pmet_HMR_2976  (endoplasmic reticulum)
   Genes: ACSL4 or ACSL3 or ACSL1

240. (No1)
   0.00023148 prot_O60488 [extracellular] + pmet_HMR_2976 [endoplasmic reticulum] => ATP [endoplasmic reticulum] + CoA [endoplasmic reticulum] + tricosanoic acid [endoplasmic reticulum]
   Genes: ACSL4

241. (reversible) (arm)
   ATP + CoA + tricosanoic acid => pmet_HMR_2976_REV  (endoplasmic reticulum)
   Genes: ACSL4 or ACSL3 or ACSL1

242. (reversible) (No1)
   0.0095785 prot_O60488 [extracellular] + pmet_HMR_2976_REV [endoplasmic reticulum] => AMP [endoplasmic reticulum] + PPi [endoplasmic reticulum] + tricosanoyl-CoA [endoplasmic reticulum]
   Genes: ACSL4

243. (reversible) (No2)
   0.0095785 prot_O95573 [extracellular] + pmet_HMR_2976_REV [endoplasmic reticulum] => AMP [endoplasmic reticulum] + PPi [endoplasmic reticulum] + tricosanoyl-CoA [endoplasmic reticulum]
   Genes: ACSL3

244. (reversible) (No3)
   0.0095785 prot_P33121 [extracellular] + pmet_HMR_2976_REV [endoplasmic reticulum] => AMP [endoplasmic reticulum] + PPi [endoplasmic reticulum] + tricosanoyl-CoA [endoplasmic reticulum]
   Genes: ACSL1

245. (No2)
   0.00023148 prot_O95573 [extracellular] + pmet_HMR_2976 [endoplasmic reticulum] => ATP [endoplasmic reticulum] + CoA [endoplasmic reticulum] + tricosanoic acid [endoplasmic reticulum]
   Genes: ACSL3

246. (No3)
   0.00023148 prot_P33121 [extracellular] + pmet_HMR_2976 [endoplasmic reticulum] => ATP [endoplasmic reticulum] + CoA [endoplasmic reticulum] + tricosanoic acid [endoplasmic reticulum]
   Genes: ACSL1

247. (arm)
   AMP + PPi + tetracosanoyl-CoA => pmet_HMR_2977  (endoplasmic reticulum)
   Genes: ACSL4 or ACSL3 or ACSL1

248. (No1)
   0.00023148 prot_O60488 [extracellular] + pmet_HMR_2977 [endoplasmic reticulum] => ATP [endoplasmic reticulum] + CoA [endoplasmic reticulum] + lignocerate [endoplasmic reticulum]
   Genes: ACSL4

249. (reversible) (arm)
   ATP + CoA + lignocerate => pmet_HMR_2977_REV  (endoplasmic reticulum)
   Genes: ACSL4 or ACSL3 or ACSL1

250. (reversible) (No1)
   0.0095785 prot_O60488 [extracellular] + pmet_HMR_2977_REV [endoplasmic reticulum] => AMP [endoplasmic reticulum] + PPi [endoplasmic reticulum] + tetracosanoyl-CoA [endoplasmic reticulum]
   Genes: ACSL4

251. (reversible) (No2)
   0.0095785 prot_O95573 [extracellular] + pmet_HMR_2977_REV [endoplasmic reticulum] => AMP [endoplasmic reticulum] + PPi [endoplasmic reticulum] + tetracosanoyl-CoA [endoplasmic reticulum]
   Genes: ACSL3

252. (reversible) (No3)
   0.0095785 prot_P33121 [extracellular] + pmet_HMR_2977_REV [endoplasmic reticulum] => AMP [endoplasmic reticulum] + PPi [endoplasmic reticulum] + tetracosanoyl-CoA [endoplasmic reticulum]
   Genes: ACSL1

253. (No2)
   0.00023148 prot_O95573 [extracellular] + pmet_HMR_2977 [endoplasmic reticulum] => ATP [endoplasmic reticulum] + CoA [endoplasmic reticulum] + lignocerate [endoplasmic reticulum]
   Genes: ACSL3

254. (No3)
   0.00023148 prot_P33121 [extracellular] + pmet_HMR_2977 [endoplasmic reticulum] => ATP [endoplasmic reticulum] + CoA [endoplasmic reticulum] + lignocerate [endoplasmic reticulum]
   Genes: ACSL1

255. (arm)
   (15Z)-tetracosenoyl-CoA + AMP + PPi => pmet_HMR_2978  (endoplasmic reticulum)
   Genes: ACSL4 or ACSL3 or ACSL1

256. (No1)
   0.00023148 prot_O60488 [extracellular] + pmet_HMR_2978 [endoplasmic reticulum] => ATP [endoplasmic reticulum] + CoA [endoplasmic reticulum] + nervonic acid [endoplasmic reticulum]
   Genes: ACSL4

257. (reversible) (arm)
   ATP + CoA + nervonic acid => pmet_HMR_2978_REV  (endoplasmic reticulum)
   Genes: ACSL4 or ACSL3 or ACSL1

258. (reversible) (No1)
   0.0095785 prot_O60488 [extracellular] + pmet_HMR_2978_REV [endoplasmic reticulum] => (15Z)-tetracosenoyl-CoA [endoplasmic reticulum] + AMP [endoplasmic reticulum] + PPi [endoplasmic reticulum]
   Genes: ACSL4

259. (reversible) (No2)
   0.0095785 prot_O95573 [extracellular] + pmet_HMR_2978_REV [endoplasmic reticulum] => (15Z)-tetracosenoyl-CoA [endoplasmic reticulum] + AMP [endoplasmic reticulum] + PPi [endoplasmic reticulum]
   Genes: ACSL3

260. (reversible) (No3)
   0.0095785 prot_P33121 [extracellular] + pmet_HMR_2978_REV [endoplasmic reticulum] => (15Z)-tetracosenoyl-CoA [endoplasmic reticulum] + AMP [endoplasmic reticulum] + PPi [endoplasmic reticulum]
   Genes: ACSL1

261. (No2)
   0.00023148 prot_O95573 [extracellular] + pmet_HMR_2978 [endoplasmic reticulum] => ATP [endoplasmic reticulum] + CoA [endoplasmic reticulum] + nervonic acid [endoplasmic reticulum]
   Genes: ACSL3

262. (No3)
   0.00023148 prot_P33121 [extracellular] + pmet_HMR_2978 [endoplasmic reticulum] => ATP [endoplasmic reticulum] + CoA [endoplasmic reticulum] + nervonic acid [endoplasmic reticulum]
   Genes: ACSL1

263. (arm)
   AMP + hexacosanoyl-CoA + PPi => pmet_HMR_2979  (endoplasmic reticulum)
   Genes: ACSL4 or ACSL3 or ACSL1

264. (No1)
   0.00023148 prot_O60488 [extracellular] + pmet_HMR_2979 [endoplasmic reticulum] => ATP [endoplasmic reticulum] + cerotic acid [endoplasmic reticulum] + CoA [endoplasmic reticulum]
   Genes: ACSL4

265. (reversible) (arm)
   ATP + cerotic acid + CoA => pmet_HMR_2979_REV  (endoplasmic reticulum)
   Genes: ACSL4 or ACSL3 or ACSL1

266. (reversible) (No1)
   0.0095785 prot_O60488 [extracellular] + pmet_HMR_2979_REV [endoplasmic reticulum] => AMP [endoplasmic reticulum] + hexacosanoyl-CoA [endoplasmic reticulum] + PPi [endoplasmic reticulum]
   Genes: ACSL4

267. (reversible) (No2)
   0.0095785 prot_O95573 [extracellular] + pmet_HMR_2979_REV [endoplasmic reticulum] => AMP [endoplasmic reticulum] + hexacosanoyl-CoA [endoplasmic reticulum] + PPi [endoplasmic reticulum]
   Genes: ACSL3

268. (reversible) (No3)
   0.0095785 prot_P33121 [extracellular] + pmet_HMR_2979_REV [endoplasmic reticulum] => AMP [endoplasmic reticulum] + hexacosanoyl-CoA [endoplasmic reticulum] + PPi [endoplasmic reticulum]
   Genes: ACSL1

269. (No2)
   0.00023148 prot_O95573 [extracellular] + pmet_HMR_2979 [endoplasmic reticulum] => ATP [endoplasmic reticulum] + cerotic acid [endoplasmic reticulum] + CoA [endoplasmic reticulum]
   Genes: ACSL3

270. (No3)
   0.00023148 prot_P33121 [extracellular] + pmet_HMR_2979 [endoplasmic reticulum] => ATP [endoplasmic reticulum] + cerotic acid [endoplasmic reticulum] + CoA [endoplasmic reticulum]
   Genes: ACSL1

271. (arm)
   AMP + hexacosenoyl-CoA + PPi => pmet_HMR_2980  (endoplasmic reticulum)
   Genes: ACSL4 or ACSL3 or ACSL1

272. (No1)
   0.00023148 prot_O60488 [extracellular] + pmet_HMR_2980 [endoplasmic reticulum] => ATP [endoplasmic reticulum] + CoA [endoplasmic reticulum] + ximenic acid [endoplasmic reticulum]
   Genes: ACSL4

273. (reversible) (arm)
   ATP + CoA + ximenic acid => pmet_HMR_2980_REV  (endoplasmic reticulum)
   Genes: ACSL4 or ACSL3 or ACSL1

274. (reversible) (No1)
   0.0095785 prot_O60488 [extracellular] + pmet_HMR_2980_REV [endoplasmic reticulum] => AMP [endoplasmic reticulum] + hexacosenoyl-CoA [endoplasmic reticulum] + PPi [endoplasmic reticulum]
   Genes: ACSL4

275. (reversible) (No2)
   0.0095785 prot_O95573 [extracellular] + pmet_HMR_2980_REV [endoplasmic reticulum] => AMP [endoplasmic reticulum] + hexacosenoyl-CoA [endoplasmic reticulum] + PPi [endoplasmic reticulum]
   Genes: ACSL3

276. (reversible) (No3)
   0.0095785 prot_P33121 [extracellular] + pmet_HMR_2980_REV [endoplasmic reticulum] => AMP [endoplasmic reticulum] + hexacosenoyl-CoA [endoplasmic reticulum] + PPi [endoplasmic reticulum]
   Genes: ACSL1

277. (No2)
   0.00023148 prot_O95573 [extracellular] + pmet_HMR_2980 [endoplasmic reticulum] => ATP [endoplasmic reticulum] + CoA [endoplasmic reticulum] + ximenic acid [endoplasmic reticulum]
   Genes: ACSL3

278. (No3)
   0.00023148 prot_P33121 [extracellular] + pmet_HMR_2980 [endoplasmic reticulum] => ATP [endoplasmic reticulum] + CoA [endoplasmic reticulum] + ximenic acid [endoplasmic reticulum]
   Genes: ACSL1

279. (arm)
   AMP + linolenoyl-CoA + PPi => pmet_HMR_2981  (endoplasmic reticulum)
   Genes: ACSL4 or ACSL3 or ACSL1

280. (No1)
   0.00023148 prot_O60488 [extracellular] + pmet_HMR_2981 [endoplasmic reticulum] => ATP [endoplasmic reticulum] + CoA [endoplasmic reticulum] + linolenate [endoplasmic reticulum]
   Genes: ACSL4

281. (reversible) (arm)
   ATP + CoA + linolenate => pmet_HMR_2981_REV  (endoplasmic reticulum)
   Genes: ACSL4 or ACSL3 or ACSL1

282. (reversible) (No1)
   0.0095785 prot_O60488 [extracellular] + pmet_HMR_2981_REV [endoplasmic reticulum] => AMP [endoplasmic reticulum] + linolenoyl-CoA [endoplasmic reticulum] + PPi [endoplasmic reticulum]
   Genes: ACSL4

283. (reversible) (No2)
   0.0095785 prot_O95573 [extracellular] + pmet_HMR_2981_REV [endoplasmic reticulum] => AMP [endoplasmic reticulum] + linolenoyl-CoA [endoplasmic reticulum] + PPi [endoplasmic reticulum]
   Genes: ACSL3

284. (reversible) (No3)
   0.0095785 prot_P33121 [extracellular] + pmet_HMR_2981_REV [endoplasmic reticulum] => AMP [endoplasmic reticulum] + linolenoyl-CoA [endoplasmic reticulum] + PPi [endoplasmic reticulum]
   Genes: ACSL1

285. (No2)
   0.00023148 prot_O95573 [extracellular] + pmet_HMR_2981 [endoplasmic reticulum] => ATP [endoplasmic reticulum] + CoA [endoplasmic reticulum] + linolenate [endoplasmic reticulum]
   Genes: ACSL3

286. (No3)
   0.00023148 prot_P33121 [extracellular] + pmet_HMR_2981 [endoplasmic reticulum] => ATP [endoplasmic reticulum] + CoA [endoplasmic reticulum] + linolenate [endoplasmic reticulum]
   Genes: ACSL1

287. (arm)
   (6Z,9Z,12Z,15Z)-octadecatetraenoyl-CoA + AMP + PPi => pmet_HMR_2982  (endoplasmic reticulum)
   Genes: ACSL4 or ACSL3 or ACSL1

288. (No1)
   0.00023148 prot_O60488 [extracellular] + pmet_HMR_2982 [endoplasmic reticulum] => ATP [endoplasmic reticulum] + CoA [endoplasmic reticulum] + stearidonic acid [endoplasmic reticulum]
   Genes: ACSL4

289. (reversible) (arm)
   ATP + CoA + stearidonic acid => pmet_HMR_2982_REV  (endoplasmic reticulum)
   Genes: ACSL4 or ACSL3 or ACSL1

290. (reversible) (No1)
   0.0095785 prot_O60488 [extracellular] + pmet_HMR_2982_REV [endoplasmic reticulum] => (6Z,9Z,12Z,15Z)-octadecatetraenoyl-CoA [endoplasmic reticulum] + AMP [endoplasmic reticulum] + PPi [endoplasmic reticulum]
   Genes: ACSL4

291. (reversible) (No2)
   0.0095785 prot_O95573 [extracellular] + pmet_HMR_2982_REV [endoplasmic reticulum] => (6Z,9Z,12Z,15Z)-octadecatetraenoyl-CoA [endoplasmic reticulum] + AMP [endoplasmic reticulum] + PPi [endoplasmic reticulum]
   Genes: ACSL3

292. (reversible) (No3)
   0.0095785 prot_P33121 [extracellular] + pmet_HMR_2982_REV [endoplasmic reticulum] => (6Z,9Z,12Z,15Z)-octadecatetraenoyl-CoA [endoplasmic reticulum] + AMP [endoplasmic reticulum] + PPi [endoplasmic reticulum]
   Genes: ACSL1

293. (No2)
   0.00023148 prot_O95573 [extracellular] + pmet_HMR_2982 [endoplasmic reticulum] => ATP [endoplasmic reticulum] + CoA [endoplasmic reticulum] + stearidonic acid [endoplasmic reticulum]
   Genes: ACSL3

294. (No3)
   0.00023148 prot_P33121 [extracellular] + pmet_HMR_2982 [endoplasmic reticulum] => ATP [endoplasmic reticulum] + CoA [endoplasmic reticulum] + stearidonic acid [endoplasmic reticulum]
   Genes: ACSL1

295. (arm)
   (8Z,11Z,14Z,17Z)-eicosatetraenoyl-CoA + AMP + PPi => pmet_HMR_2983  (endoplasmic reticulum)
   Genes: ACSL4 or ACSL3 or ACSL1

296. (No1)
   0.00023148 prot_O60488 [extracellular] + pmet_HMR_2983 [endoplasmic reticulum] => ATP [endoplasmic reticulum] + CoA [endoplasmic reticulum] + omega-3-arachidonic acid [endoplasmic reticulum]
   Genes: ACSL4

297. (reversible) (arm)
   ATP + CoA + omega-3-arachidonic acid => pmet_HMR_2983_REV  (endoplasmic reticulum)
   Genes: ACSL4 or ACSL3 or ACSL1

298. (reversible) (No1)
   0.0095785 prot_O60488 [extracellular] + pmet_HMR_2983_REV [endoplasmic reticulum] => (8Z,11Z,14Z,17Z)-eicosatetraenoyl-CoA [endoplasmic reticulum] + AMP [endoplasmic reticulum] + PPi [endoplasmic reticulum]
   Genes: ACSL4